Inositol phosphate metabolism in Bacillus cereus F
Subsystem of AGORA2 Bacillus cereus F, a genome-scale metabolic model of Bacillus cereus F, version 2.01. It holds 5 reactions and 4 genes.

1. ATP:1D-Myo-Inositol-1, 3, 4, 6-Tetrakisphosphate 5-Phosphotransferase (HMR_6568), EC 2.7.1.140
   ATP + myo-inositol 1,3,4,6-tetrakisphosphate(8-) → ADP + H+ + myo-inositol 1,3,4,5,6-pentakisphosphate(10-)  (cytosol)
   Genes: MW1_RS10085 or WP_016717259.1
   Rhea 12720; KEGG R03478

2. Myo-Inositol 1-Phosphatase (MI1PP), EC 3.1.3.25
   H2O + 1D-myo-inositol 1-phosphate(2-) → myo-inositol + phosphate  (cytosol)
   Genes: MW1_RS19555
   Rhea 27673; KEGG R01185; MetaNetX MNXR101570

3. Myo-Inositol 3-Phosphatase (MI3PP), EC 3.1.3.25
   H2O + 1D-myo-inositol 3-phosphate(2-) → myo-inositol + phosphate  (cytosol)
   Genes: MW1_RS19555
   Rhea 30742; KEGG R01187; MetaNetX MNXR101574

4. Myo-Inositol 4-Phosphatase (MI4PP), EC 3.1.3.25
   H2O + 1D-myo-inositol 4-phosphate(2-) → myo-inositol + phosphate  (cytosol)
   Genes: MW1_RS19555
   Rhea 30738; KEGG R01186; MetaNetX MNXR101579

5. ATP:1-phosphatidyl-1D-myo-inositol-4-phosphate 5-phosphotransferase (PMIPPT)
   ATP + 1-phosphatidyl-1D-myo-inositol 4-phosphate(3-) ⇌ ADP + H+ + phosphatidylinositol 4,5-bisphosphate  (cytosol)
   Genes: WP_016718473.1